Aphanizomenon_flos-aquae_NIES-81_net_KBase_model (jackmeersman/ComputationalBiologyResearch): Starch and sucrose metabolism
Organism: an organism or community that the file does not name
10 reactions and 9 genes.
The model file names no subsystems; reactions are grouped by the subsystem or pathway that their identifiers have in BiGG, VMH, KEGG or MetaCyc, so a group may be only a fragment of its pathway.

- H2O + Maltose -> 2 D-Glucose in the cytosol_0. maltose glucohydrolase (EC 3.2.1.20), encoded by ((kb|g.215706.CDS.2910)) or ((kb|g.215706.CDS.289 or kb|g.215706.CDS.1713)).
- Maltose + Maltotetraose <-> D-Glucose + Maltopentaose in the cytosol_0. Amylomaltase (maltotetraose) (EC 2.4.1.25, 2.4.1.8, 3.2.1.20), encoded by kb|g.215706.CDS.243.
- Phosphate + TRHL <-> D-Glucose + beta-D-Glucose 1-phosphate in the cytosol_0. alpha,alpha-Trehalose:orthophosphate beta-D-glucosyltransferase (EC 2.4.1.64), encoded by (kb|g.215706.CDS.4535) and (kb|g.215706.CDS.4535).
- Phosphate + Maltose <-> D-Glucose + beta-D-Glucose 1-phosphate in the cytosol_0. Maltose phosphate 1 beta D glucosyltransferase (EC 2.4.1.8), encoded by (kb|g.215706.CDS.4535) and (kb|g.215706.CDS.4535).
- Maltose + Maltopentaose <-> D-Glucose + Maltohexaose in the cytosol_0. Amylomaltase (maltopentaose) (EC 2.4.1.25, 2.4.1.8, 3.2.1.20), encoded by kb|g.215706.CDS.243.
- Maltose + Amylotriose <-> D-Glucose + Maltotetraose in the cytosol_0. Amylomaltase (maltotriose) (EC 2.4.1.25, 2.4.1.8, 3.2.1.20), encoded by kb|g.215706.CDS.243.
- beta-D-Glucose 1-phosphate <-> beta-D-Glucose 6-phosphate in the cytosol_0. beta-D-Glucose 1-phosphate 1,6-phosphomutase (EC 5.4.2.6), encoded by ((kb|g.215706.CDS.3686)) or ((kb|g.215706.CDS.3686)).
- ATP + Glucose-1-phosphate <-> PPi + ADPglucose in the cytosol_0. ATP alpha D glucose 1 phosphate adenylyltransferase (EC 2.7.7.27), encoded by kb|g.215706.CDS.942.
- H+ + Glucose-1-phosphate + 1,3-Bisphospho-D-glycerate <-> 3-Phosphoglycerate + alpha-D-glucose-1,6-biphosphate in the cytosol_0. 3 phospho D glyceroyl phosphate alpha D glucose 1 phosphate 6 phosphotransferase (EC 2.7.1.106), encoded by kb|g.215706.CDS.4077.
- CTP + Glucose-1-phosphate <-> PPi + CDP-glucose in the cytosol_0. CTP alpha D glucose 1 phosphate cytidylyltransferase (EC 2.7.7.33), encoded by kb|g.215706.CDS.3219.

Genes: kb|g.215706.CDS.2910, kb|g.215706.CDS.289, kb|g.215706.CDS.1713, kb|g.215706.CDS.243, kb|g.215706.CDS.942, kb|g.215706.CDS.4535, kb|g.215706.CDS.4077, kb|g.215706.CDS.3686, kb|g.215706.CDS.3219